Path2Models BMID000000142643: Pantothenate and CoA biosynthesis
Organism: Nostoc sp. (strain ATCC 29411 / PCC 7524)
19 reactions and 16 genes.
The model assigns no subsystems; reactions are grouped by the KEGG pathway of their KEGG reaction, so a group may be only a fragment of its pathway. Arrows are two-way because the pipeline did not curate directions.

1. pyruvate:pyruvate acetaldehydetransferase (decarboxylating), EC 2.2.1.6, 4.1.3.18
   H(+) + 2 pyruvate ⇌ CO(2) + 2-acetyllactate  (intracellular)
   Genes: Nos7524_2749 or Nos7524_3135 or Nos7524_4439

2. 2,3-Dihydroxy-3-methylbutanoate:NADP+ oxidoreductase (isomerizing), EC 1.1.1.86
   H(+) + 2-acetyllactate + NADPH ⇌ NADP(+) + 2,3-dihydroxy-3-methylbutanoate  (intracellular)
   Genes: Nos7524_2042

3. 2,3-Dihydroxy-3-methylbutanoate hydro-lyase, EC 4.2.1.9
   2,3-dihydroxy-3-methylbutanoate ⇌ H2O + 3-methyl-2-oxobutanoate  (intracellular)
   Genes: Nos7524_4991

4. 5,10-Methylenetetrahydrofolate:3-methyl-2-oxobutanoate hydroxymethyltransferase, EC 2.1.2.11
   (6R)-5,10-methylenetetrahydrofolate + H2O + 3-methyl-2-oxobutanoate ⇌ (6S)-5,6,7,8-tetrahydrofolate + 2-dehydropantoate  (intracellular)
   Genes: Nos7524_1118

5. (R)-Pantoate:NADP+ 2-oxidoreductase, EC 1.1.1.169
   H(+) + NADPH + 2-dehydropantoate ⇌ NADP(+) + (R)-pantoate  (intracellular)
   Genes: Nos7524_5081

6. (R)-Pantoate:beta-alanine ligase (AMP-forming), EC 6.3.2.1
   H(+) + diphosphate(3-) + AMP + (R)-pantothenate ⇌ beta-alanine zwitterion + ATP + (R)-pantoate  (intracellular)
   Genes: Nos7524_1029

7. L-aspartate 1-carboxy-lyase (beta-alanine-forming), EC 4.1.1.11, 4.1.1.15
   H(+) + L-aspartate(1-) ⇌ CO(2) + beta-alanine zwitterion  (intracellular)
   Genes: Nos7524_4886

8. Pantothenate amidohydrolase, EC 3.5.1.22
   H2O + (R)-pantothenate ⇌ beta-alanine zwitterion + (R)-pantoate  (intracellular)
   Genes: Nos7524_1029

9. N-[(R)-4'-Phosphopantothenoyl]-L-cysteine carboxy-lyase, EC 4.1.1.36
   H(+) + N-[(R)-4-phosphonatopantothenoyl]-L-cysteinate ⇌ CO(2) + D-pantetheine 4'-phosphate  (intracellular)
   Genes: Nos7524_1744

10. ATP:pantothenate 4'-phosphotransferase, EC 2.7.1.33, 2.7.1.34
   H(+) + D-pantetheine 4'-phosphate + ADP ⇌ pantetheine + ATP  (intracellular)
   Genes: Nos7524_4609

11. ATP:pantetheine-4'-phosphate adenylyltransferase, EC 2.7.7.3
   H(+) + ATP + D-pantetheine 4'-phosphate ⇌ diphosphate(3-) + 3'-dephospho-CoA(2-)  (intracellular)
   Genes: Nos7524_1815

12. ATP:dephospho-CoA 3'-phosphotransferase, EC 2.7.1.24
   H(+) + CoA + ADP ⇌ ATP + 3'-dephospho-CoA(2-)  (intracellular)
   Genes: Nos7524_3469

13. Dephospho-CoA nucleotidohydrolase, EC 3.6.1.9
   H2O + 3'-dephospho-CoA(2-) ⇌ 2 H(+) + AMP + D-pantetheine 4'-phosphate  (intracellular)
   Genes: Nos7524_1815

14. (R)-4'-Phosphopantothenate:L-cysteine ligase, EC 6.3.2.5
   H(+) + diphosphate(3-) + AMP + N-[(R)-4-phosphonatopantothenoyl]-L-cysteinate ⇌ ATP + (R)-4'-phosphopantothenate + L-cysteine zwitterion  (intracellular)
   Genes: Nos7524_1744

15. (R)-4'-Phosphopantothenate:L-cysteine ligase, EC 6.3.2.5
   (R)-4'-phosphopantothenate + L-cysteine zwitterion + CTP(3-) ⇌ H(+) + diphosphate(3-) + CMP + N-[(R)-4-phosphonatopantothenoyl]-L-cysteinate  (intracellular)
   Genes: Nos7524_1744

16. ATP:pantothenate 4'-phosphotransferase, EC 2.7.1.33
   H(+) + N-[(R)-4-phosphonatopantothenoyl]-L-cysteinate + ADP ⇌ ATP + N-[(R)-pantothenoyl]-L-cysteinate  (intracellular)
   Genes: Nos7524_4609

17. ATP:pantothenate 4'-phosphotransferase, EC 2.7.1.33
   H(+) + (R)-4'-phosphopantothenate + ADP ⇌ ATP + (R)-pantothenate  (intracellular)
   Genes: Nos7524_4609

18. L-Valine:2-oxoglutarate aminotransferase, EC 2.6.1.42, 2.6.1.6
   3-methyl-2-oxobutanoate + L-glutamate ⇌ L-valine zwitterion + 2-oxoglutarate  (intracellular)
   Genes: Nos7524_0908 or Nos7524_5304

19. CoA:apo-[acyl-carrier-protein] pantetheinephosphotransferase, EC 2.7.8.-, 2.7.8.7
   CoA + apo-[acyl-carrier protein] ⇌ adenosine 3',5'-bisphosphate + holo-[acyl-carrier protein]  (intracellular)
   Genes: Nos7524_5376

Genes: Nos7524_4991, Nos7524_2749, Nos7524_3135, Nos7524_4439, Nos7524_1029, Nos7524_4886, Nos7524_3469, Nos7524_4609, Nos7524_1744, Nos7524_5081, Nos7524_1118, Nos7524_2042, Nos7524_1815, Nos7524_5376, Nos7524_0908, Nos7524_5304